Inositol phosphate metabolism in Lacticaseibacillus casei
Subsystem of Lactobacillus casei strain Lbs2 (Tjmoutinho/Lactobacillus), a genome-scale metabolic model of Lacticaseibacillus casei. It holds 3 reactions and 3 genes.
The model file names no subsystems; reactions are grouped by the subsystem or pathway that their identifiers have in BiGG, VMH, KEGG or MetaCyc, so a group may be only a fragment of its pathway.

1. 1D-myo-Inositol 1-phosphate phosphohydrolase, EC 3.1.3.25
   H2O + Inositol 1-phosphate → Phosphate + L-Inositol  (cytosol)
   Genes: 1582__SBML_DOT!SBML_DOT__peg_._1791 or 1582__SBML_DOT!SBML_DOT__peg_._783

2. ATP:1D-myo-inositol-1,3,4,6-tetrakisphosphate 5-phosphotransferase, EC 2.7.1.140
   ATP + Inositol 1,3,4,6-tetrakisphosphate ⇌ ADP + Inositol 1,3,4,5,6-pentakisphosphate  (cytosol)
   Genes: 1582__SBML_DOT!SBML_DOT__peg_._1530

3. 1D-myo-Inositol 4-phosphate phosphohydrolase, EC 3.1.3.25
   H2O + Inositol 4-phosphate → Phosphate + L-Inositol  (cytosol)
   Genes: 1582__SBML_DOT!SBML_DOT__peg_._1791 or 1582__SBML_DOT!SBML_DOT__peg_._783

Genes: 1582__SBML_DOT!SBML_DOT__peg_._1791, 1582__SBML_DOT!SBML_DOT__peg_._783, 1582__SBML_DOT!SBML_DOT__peg_._1530